A KEGG organism pathway
Organism: Bacillus thuringiensis HD1011 (Prokaryotes > Bacteria > Bacilli > Bacillus)
Genes are placed on KEGG's reference pathway by orthology. The organism may not use every step.

Genes
- mfd (BF38_1273): transcription-repair coupling factor [K03723; EC 5.6.2.4]
- uvrA (BF38_5604): excinuclease ABC subunit A [K03701]
- uvrA (BF38_894): excinuclease ABC subunit A [K03701]
- uvrB (BF38_895): excinuclease ABC subunit B [K03702]
- uvrC (BF38_273): excinuclease ABC subunit C [K03703]
- pcrA (BF38_1589): ATP-dependent DNA helicase PcrA [K03657; EC 5.6.2.4]
- BF38_2276: phoH-like family protein [K03657; EC 5.6.2.4]
- BF38_2456: hypothetical protein [K03657; EC 5.6.2.4]
- BF38_3982: hypothetical protein [K03657; EC 5.6.2.4]
- BF38_5996: hypothetical protein [K03657; EC 5.6.2.4]
- polA (BF38_342): DNA polymerase I [K02335; EC 2.7.7.7]
- ligA (BF38_1590): DNA ligase, NAD-dependent [K01972; EC 6.5.1.2]
- BF38_5771: NAD-dependent DNA ligase adenylation domain protein [K01972; EC 6.5.1.2]

This pathway is Nucleotide excision repair - Bacillus thuringiensis HD1011.
KEGG pathway btw03420
Class: Genetic Information Processing > Replication and repair
